Alanine, aspartate and glutamate metabolism - Lactococcus garvieae ATCC 49156
KEGG pathway lgr00250
Organism: Lactococcus garvieae ATCC 49156 (Prokaryotes > Bacteria > Bacilli > Lactococcus)
Projected from a reference pathway through KEGG orthologs, so not all of it need apply to this organism.
Class: Metabolism > Amino acid metabolism

## Reactions
  L-Glutamate => L-Glutamine. ATP + L-Glutamate + Ammonia <=> ADP + Orthophosphate + L-Glutamine (R00253, EC 6.3.1.2). Catalysed by glutamine synthetase: LCGT_1889.
  L-Glutamine => Ammonia + L-Glutamate. L-Glutamine + H2O <=> L-Glutamate + Ammonia (R00256, EC 3.5.1.2, 6.3.5.5). Catalysed by carbamoyl-phosphate synthase large subunit: LCGT_1343; carbamoyl-phosphate synthase small subunit: LCGT_1250; phosphoribosylformylglycinamidine synthase subunit PurQ / glutaminase: LCGT_1182.
  L-Glutamine => Carbamoyl phosphate. 2 ATP + L-Glutamine + HCO3- + H2O <=> 2 ADP + Orthophosphate + L-Glutamate + Carbamoyl phosphate (R00575, EC 6.3.5.5). Catalysed by carbamoyl-phosphate synthase large subunit: LCGT_1343; carbamoyl-phosphate synthase small subunit: LCGT_1250.
  L-Glutamine => D-Glucosamine 6-phosphate. L-Glutamine + D-Fructose 6-phosphate <=> L-Glutamate + D-Glucosamine 6-phosphate (R00768, EC 2.6.1.16). Catalysed by glutamine---fructose-6-phosphate transaminase (isomerizing): LCGT_1022.
  L-Glutamine => 5-Phosphoribosylamine. 5-Phosphoribosylamine + Diphosphate + L-Glutamate <=> L-Glutamine + 5-Phospho-alpha-D-ribose 1-diphosphate + H2O (R01072, EC 2.4.2.14). Catalysed by amidophosphoribosyltransferase: LCGT_1180.
  Pyruvate => L-Alanine. L-Alanine + NAD+ + H2O <=> Pyruvate + Ammonia + NADH + H+ (R00396, EC 1.4.1.1). Catalysed by alanine dehydrogenase: LCGT_0191, LCGT_0772, LCGT_1812.
  L-Aspartate => L-Alanine. L-Aspartate <=> L-Alanine + CO2 (R00397, EC 4.1.1.12). Catalysed by aspartate 4-decarboxylase: LCGT_1281.
  L-Aspartate => L-Asparagine. ATP + L-Aspartate + Ammonia <=> AMP + Diphosphate + L-Asparagine (R00483, EC 6.3.1.1). Catalysed by aspartate--ammonia ligase: LCGT_0961.
  L-Asparagine => L-Aspartate. L-Asparagine + H2O <=> L-Aspartate + Ammonia (R00485, EC 3.5.1.1). Catalysed by L-asparaginase: LCGT_0625.
  L-Asparagine => 2-Oxosuccinamate. L-Asparagine + 2-Oxo acid <=> 2-Oxosuccinamate + L-Amino acid (R01346, EC 2.6.1.14). Catalysed by asparagine---oxo-acid transaminase: LCGT_1481.
  L-Aspartate => N6-(1,2-Dicarboxyethyl)-AMP. GTP + IMP + L-Aspartate <=> GDP + Orthophosphate + N6-(1,2-Dicarboxyethyl)-AMP (R01135, EC 6.3.4.4). Catalysed by adenylosuccinate synthase: LCGT_1679.
  N6-(1,2-Dicarboxyethyl)-AMP => Fumarate. N6-(1,2-Dicarboxyethyl)-AMP <=> Fumarate + AMP (R01083, EC 4.3.2.2). Catalysed by adenylosuccinate lyase: LCGT_0546.
  L-Aspartate => N-Carbamoyl-L-aspartate. Carbamoyl phosphate + L-Aspartate <=> Orthophosphate + N-Carbamoyl-L-aspartate (R01397, EC 2.1.3.2). Catalysed by aspartate carbamoyltransferase catalytic subunit: LCGT_1251.

## Compounds on the reference map, across all species
Ammonia; Pyruvate; L-Glutamate; 2-Oxoglutarate; Oxaloacetate; L-Alanine; Succinate; L-Aspartate; L-Glutamine; Fumarate; L-Asparagine; Citrate; Carbamoyl phosphate; Succinate semialdehyde; 4-Aminobutanoate; D-Glucosamine 6-phosphate; D-Aspartate; N-Carbamoyl-L-aspartate; 2-Oxoglutaramate; N-Acetyl-L-aspartate; 2-Oxosuccinamate; 5-Phosphoribosylamine; N-(L-Arginino)succinate; N6-(1,2-Dicarboxyethyl)-AMP; (S)-1-Pyrroline-5-carboxylate; N-Acetylaspartylglutamate; beta-Citryl-L-glutamate; N-Acetylaspartylglutamylglutamate
